Path2Models BMID000000140708: Benzoxazinoid biosynthesis
Organism: Brachybacterium faecium (strain ATCC 43885 / DSM 4810 / NCIB 9860)
1 reaction and 3 genes.
The model assigns no subsystems; reactions are grouped by the KEGG pathway of their KEGG reaction, so a group may be only a fragment of its pathway. Arrows are two-way because the pipeline did not curate directions.

1. (1S,2R)-1-C-(indol-3-yl)glycerol 3-phosphate D-glyceraldehyde-3-phosphate-lyase (MNXR5141_i), EC 4.1.2.8, 4.2.1.20
   indole + D-glyceraldehyde 3-phosphate <-> (1S,2R)-1-C-(indol-3-yl)glycerol 3-phosphate(2-)  (intracellular)
   Genes: Bfae_14910 or MetaCyc_GH3P_1487_MONOMER or MetaCyc_GH3P_1486_MONOMER
   KEGG R02340